One subsystem of AGORA2 Bacillus cereus VD200, a genome-scale metabolic model of Bacillus cereus VD200, version 2.01: 200 reactions and 133 genes.

reaction | equation | compartment | EC | gene rule | PMID
Demand for ATP, Cytosolic | ATP + H2O => ADP + H+ + phosphate | cytosol | - | - | -
DNA replication | => DNA replication | cytosol | - | IKG_RS27690 and (WP_000528221.1 or IKG_RS21645) and (WP_001199753.1 or IKG_RS20295) and unknown gene and IKG_RS27730 and (IKG_RS12825 or IKG_RS27575) and IKG_RS18990 and (IKG_RS29640 or IKG_RS07275 or IKG_RS11125 or IKG_RS18290) and (WP_001286963.1 or IKG_RS18810) and IKG_RS17610 and IKG_RS23020 and (WP_001282864.1 or IKG_RS27595) and (WP_000375171.1 or IKG_RS20285) and unknown gene and (IKG_RS10285 or WP_000981966.1 or WP_000982018.1 or IKG_RS27490) and IKG_RS18885 and (WP_000428013.1 or IKG_RS27570) and IKG_RS01305 and IKG_RS21800 and IKG_RS01300 and (IKG_RS27590 or WP_000435982.1) and IKG_RS23150 and IKG_RS17605 | -
Protein biosynthesis | => Protein biosynthesis | cytosol | - | IKG_RS27765 and IKG_RS22945 and IKG_RS23400 and IKG_RS00210 and IKG_RS27970 and (IKG_RS21510 or IKG_RS00090 or IKG_RS21895) and IKG_RS18845 and IKG_RS27470 and IKG_RS18935 and IKG_RS01375 and IKG_RS22940 and (IKG_RS10350 or IKG_RS22195) and (WP_000598804.1 or IKG_RS18980) and IKG_RS00265 and IKG_RS00200 and IKG_RS27650 and IKG_RS00250 and IKG_RS00175 and IKG_RS22990 and IKG_RS00240 and IKG_RS22935 and IKG_RS27565 and IKG_RS00205 and IKG_RS00310 and (IKG_RS23005 or IKG_RS11170) and IKG_RS22995 and IKG_RS18685 and IKG_RS00180 and IKG_RS00120 and IKG_RS18865 and (IKG_RS27900 or WP_000655463.1) and IKG_RS01370 and IKG_RS19275 and IKG_RS00230 and IKG_RS00055 and IKG_RS00150 and IKG_RS00110 and IKG_RS22390 and IKG_RS00195 and IKG_RS22465 and IKG_RS22200 and IKG_RS00300 and IKG_RS00235 and IKG_RS00170 and IKG_RS00340 and IKG_RS01380 and IKG_RS00335 and IKG_RS00260 and unknown genes and IKG_RS22400 and IKG_RS00220 and IKG_RS00225 and (IKG_RS05555 or IKG_RS16420) and IKG_RS27485 and IKG_RS23880 and IKG_RS18780 and IKG_RS00290 and IKG_RS27495 and IKG_RS00165 and IKG_RS22120 and (IKG_RS10310 or IKG_RS26945) and IKG_RS21730 and IKG_RS00145 and (IKG_RS10335 or IKG_RS19135) and IKG_RS00065 and IKG_RS00255 and IKG_RS00190 and (IKG_RS23455 or IKG_RS25585) and unknown gene and IKG_RS00115 and IKG_RS00185 and IKG_RS00295 and IKG_RS00215 and IKG_RS26785 and IKG_RS21795 and IKG_RS00245 | -
RNA transcription | => RNA transcription | cytosol | - | (WP_000764065.1 or IKG_RS21640) and IKG_RS00130 and IKG_RS18725 and IKG_RS00135 and IKG_RS07410 and unknown gene and IKG_RS27435 and unknown gene and (IKG_RS27560 or WP_000726623.1) and IKG_RS18850 and IKG_RS18890 and IKG_RS00305 and (IKG_RS10370 or IKG_RS27430) | -
Boundary reactions, cytosol, leaves the system: 2-(Hydroxymethyl)phenol; 4-Hydroxy-benzyl alcohol; 5-deoxyribose; 5-Methylthio-D-ribose; S-Adenosyl-4-methylthio-2-oxobutanoate; Hydroquinone; Sodium; Biotin; 5-Deoxyadenosine; teichuronic acid (GlcA + GalNac, 45 repeating unit); [ThiS protein].
Boundary reactions, cytosol, both ways: 4,5-dihydroxy-2,3-pentanedione; Produced biomass; Peptidoglycan polymer (n-1 subunits); Sulfur; Thiocarboxy-[ThiS protein].
Boundary reactions, extracellular space, both ways: 2-Hydroxyphenylacetate; 2-Oxobutanoate; 4-Aminobutanoate; 5-Aminosalicylic Acid (Mesalamine); 5-Fluorouracil; 7-Aminoclonazepam; chenodeoxycholate; L-cysteate(1-); Tyr-194 of apo-glycogenin protein (primer for glycogen synthesis); Acetate; N-Acetyl-5-Aminosalicylic Acid; Acetoacetate; Acetaldehyde; N-acetyl-D-glucosamine; N-Acetylisoniazid; (R)-Acetoin; Adenosine; Adenosylcobalamin; D-alanine; L-alanine; L-alanyl-L-aspartate; L-alanyl-L-glutamine; L-alanyl-L-glutamate; L-alanylglycine; L-alanyl-L-histidine; L-alanyl-L-leucine; L-alanyl-L-threonine; 7-Amino Nitrozepam; Arbutin; L-arginine; Arsenobetaine; L-asparagine; arsenite; arsenate; L-aspartate; (R)-3-hydroxybutyrate; R R 2 3 Butanediol; Biotin; Butyrate; butanesulfonate; benzoate; Benzamide; calcium(2+); Cadmium; cellobiose; L-cysteinylglycine; Chloramphenicol; Choline; Cholate; Citrate; Chloride; Carbon dioxide; Co2+; crotonobetaine; Cu2+; L-cysteine; Clonazepam; Dextrin; Gemcitabine; 2,2-Difluorodeoxyuridine; glycochenodeoxycholate; 2-deoxy-D-ribose; ethanesulfonate; Ethanol; 5-Fluorocytosine; Fe2+; Fe3+; Ferrichrome; Formate; D-Fructose; galactitol; D-Glucosamine; gamma-butyrobetaine; glycocholate; D-glucose; D-gluconate; L-glutamine; L-glutamate; Glycine; Glycyl-L-asparagine; Glycyl-L-aspartate; glycine betaine; Glycerol; Glycerol 3-phosphate; Gly-Cys; Glycyl-L-glutamine; Glycyl-L-glutamate; glycogen, structure 2 (glycogenin-1,6-{7[1,4-Glc], 4[1,4-Glc]}); glycogen, structure 4 (glycogenin-1,6-{2[1,4-Glc], [1,4-Glc]}); glycogen, structure 5 (glycogenin-2[1,4-Glc]); Glycylleucine; Glycyl-L-methionine; Glycylphenylalanine; Glycylproline; Glycyl-L-tyrosine; proton; Water; Hydrogen sulfide; hexanesulfonate; Hg2+; L-histidine; Hypoxanthine; L-isoleucine; Isethionic acid; Isoniazid; potassium; Kestose (2 fru, 1 glc inulin-type fructo-oligosaccharide); Kestopentaose (4 fru, 1 glc inulin-type fructo-oligosaccharide); Kestotetraose (3 fru, 1 glc inulin-type fructo-oligosaccharide); D-lactate; L-lactate; L-leucine; L-lysine; Maltose; Maltohexaose; maltotriose; D-Mannose; methanol; D-Methionine; L-methionine; L-methionyl-L-alanine; L-methionine-R-sulfoxide; L-Methionine Sulfoxide; magnesium; Mn2+; D-Mannitol; Molybdate; 3-(n-Morpholino)Propanesulfonic Acid; Menaquinone 7; Menaquinone 8; methanesulfonate; Sodium; Nicotinate; Nitrosochloramphenicol; Ammonium; NMN; Nitrite; Nitrate; Nitrazepam, Benzalin, Neozepam; O2; Ornithine; Orotate; oxalate(2-); Lead; L-phenylalanine; Protoheme; hydrogenphosphate; Pimelate; (R)-Pantothenate; Diphosphate.
Boundary reactions, extracellular space, both ways: L-proline; Putrescine; Pyruvate; R406; R788 (Fostamatinib); D-ribose; Riboflavin; Salicin; D-glucitol; D-serine; L-serine; sulfate; Spermidine; starch, structure 1 (1,6-{7[1,4-Glc], 4[1,4-Glc]}); starch, structure 2 (1,6-{2[1,4-Glc], [1,4-Glc]}); Succinate; Sucrose; sulfoacetate; Taurine; taurocholate; taurochenodeoxycholate; Thiamin; L-threonine; Trehalose; L-tryptophan; L-tyrosine; uracil; L-valine; Xanthine; Zinc.

Genes: IKG_RS27690, WP_000528221.1, IKG_RS21645, WP_001199753.1, IKG_RS20295, IKG_RS27730, IKG_RS12825, IKG_RS27575, IKG_RS18990, IKG_RS29640, IKG_RS07275, IKG_RS11125, IKG_RS18290, WP_001286963.1, IKG_RS18810, IKG_RS17610, IKG_RS23020, WP_001282864.1, IKG_RS27595, WP_000375171.1, IKG_RS20285, IKG_RS10285, WP_000981966.1, WP_000982018.1, IKG_RS27490, IKG_RS18885, WP_000428013.1, IKG_RS27570, IKG_RS01305, IKG_RS21800, IKG_RS01300, IKG_RS27590, WP_000435982.1, IKG_RS23150, IKG_RS17605, IKG_RS27765, IKG_RS22945, IKG_RS23400, IKG_RS00210, IKG_RS27970, IKG_RS21510, IKG_RS00090, IKG_RS21895, IKG_RS18845, IKG_RS27470, IKG_RS18935, IKG_RS01375, IKG_RS22940, IKG_RS10350, IKG_RS22195, WP_000598804.1, IKG_RS18980, IKG_RS00265, IKG_RS00200, IKG_RS27650, IKG_RS00250, IKG_RS00175, IKG_RS22990, IKG_RS00240, IKG_RS22935, IKG_RS27565, IKG_RS00205, IKG_RS00310, IKG_RS23005, IKG_RS11170, IKG_RS22995, IKG_RS18685, IKG_RS00180, IKG_RS00120, IKG_RS18865, IKG_RS27900, WP_000655463.1, IKG_RS01370, IKG_RS19275, IKG_RS00230, IKG_RS00055, IKG_RS00150, IKG_RS00110, IKG_RS22390, IKG_RS00195, IKG_RS22465, IKG_RS22200, IKG_RS00300, IKG_RS00235, IKG_RS00170, IKG_RS00340, IKG_RS01380, IKG_RS00335, IKG_RS00260, IKG_RS22400, IKG_RS00220, IKG_RS00225, IKG_RS05555, IKG_RS16420, IKG_RS27485, IKG_RS23880, IKG_RS18780, IKG_RS00290, IKG_RS27495, IKG_RS00165, IKG_RS22120, IKG_RS10310, IKG_RS26945, IKG_RS21730, IKG_RS00145, IKG_RS10335, IKG_RS19135, IKG_RS00065, IKG_RS00255, IKG_RS00190, IKG_RS23455, IKG_RS25585, IKG_RS00115, IKG_RS00185, IKG_RS00295, IKG_RS00215, IKG_RS26785, IKG_RS21795, IKG_RS00245, WP_000764065.1, IKG_RS21640, IKG_RS00130, IKG_RS18725, IKG_RS00135, IKG_RS07410, IKG_RS27435, IKG_RS27560, WP_000726623.1, IKG_RS18850, IKG_RS18890, IKG_RS00305, IKG_RS10370, IKG_RS27430

Subsystem: Exchange/demand reaction